One subsystem of RAW264_7 copy (mabouelkheirdepauw/testxml), a genome-scale metabolic model of Mus musculus: 228 reactions and 141 genes (part 2 of 2).

96. L-Serine/Glycine reversible exchange
   Glycine [cytoplasm] + L-Serine [extracellular] ⇌ Glycine [extracellular] + L-Serine [cytoplasm]
   Genes: (Slc7a10) and (Slc3a2)

97. Glycine reversible transport via proton symport
   Glycine [extracellular] + H+ [extracellular] ⇌ Glycine [cytoplasm] + H+ [cytoplasm]
   Genes: Slc36a1

98. D-Serine/Glycine reversible exchange
   Glycine [cytoplasm] + D-Serine [extracellular] ⇌ Glycine [extracellular] + D-Serine [cytoplasm]
   Genes: (Slc7a10) and (Slc3a2)

99. Glycine transport via sodium symport
   Glycine [extracellular] + Sodium [extracellular] → Glycine [cytoplasm] + Sodium [cytoplasm]
   Genes: (Slc38a1) or (Slc6a14) or (Slc38a2) or (Slc38a4)

100. L-threonine/glycine reversible exchange
   Glycine [cytoplasm] + L-Threonine [extracellular] ⇌ Glycine [extracellular] + L-Threonine [cytoplasm]
   Genes: (Slc7a10) and (Slc3a2)

101. L-serine/L-threonine Na-dependent exchange (Thr-L in)
   Sodium [extracellular] + L-Serine [cytoplasm] + L-Threonine [extracellular] → Sodium [cytoplasm] + L-Serine [extracellular] + L-Threonine [cytoplasm]
   Genes: (Slc1a4) or (Slc1a5)

102. L-serine via sodium symport
   Sodium [extracellular] + L-Serine [extracellular] → Sodium [cytoplasm] + L-Serine [cytoplasm]
   Genes: (Slc38a1) or (Slc6a14) or (Slc38a2) or (Slc38a4)

103. L-threonine/L-glutamine Na-dependent exchange (Thr-L in)
   L-Glutamine [cytoplasm] + Sodium [extracellular] + L-Threonine [extracellular] → L-Glutamine [extracellular] + Sodium [cytoplasm] + L-Threonine [cytoplasm]
   Genes: Slc1a5

104. L-threonine  via sodium symport
   Sodium [extracellular] + L-Threonine [extracellular] → Sodium [cytoplasm] + L-Threonine [cytoplasm]
   Genes: (Slc6a14) or (Slc38a1) or (Slc38a2)

105. L-asparagine transport in via sodium symport
   L-Asparagine [extracellular] + Sodium [extracellular] → L-Asparagine [cytoplasm] + Sodium [cytoplasm]
   Genes: (Slc38a1) or (Slc6a14) or (Slc38a2) or (Slc38a4)

106. Alanine-Sodium symporter
   L-Alanine [extracellular] + Sodium [extracellular] → L-Alanine [cytoplasm] + Sodium [cytoplasm]
   Genes: (Slc38a2) or (Slc7a2) or (Slc6a14) or (Slc7a1) or (Slc38a1) or (Slc38a4) or (Slc7a3)

107. 4 aminobutyrate reversible transport in via proton symport
   4-Aminobutanoate [extracellular] + H+ [extracellular] ⇌ 4-Aminobutanoate [cytoplasm] + H+ [cytoplasm]
   Genes: Slc36a1

108. ABUTt4(2)r
   4-Aminobutanoate [extracellular] + 2 Sodium [extracellular] ⇌ 4-Aminobutanoate [cytoplasm] + 2 Sodium [cytoplasm]
   Genes: (Slc6a1) or (Slc6a11) or (Slc6a13) or (Slc6a12)

109. Acetaldehyde reversible transport
   Acetaldehyde [extracellular] ⇌ Acetaldehyde [cytoplasm]

110. Acetone transport via proton symport
   Acetone [extracellular] + H+ [extracellular] ⇌ Acetone [cytoplasm] + H+ [cytoplasm]
   Genes: (Slc16a1) or (Slc16a3) or (Slc16a7)

111. Acetate reversible transport via proton symport
   Acetate [extracellular] + H+ [extracellular] ⇌ Acetate [cytoplasm] + H+ [cytoplasm]

112. Adenosine facilated transport in cytosol
   Adenosine [extracellular] ⇌ Adenosine [cytoplasm]
   Genes: (Slc29a2) or (Slc29a1)

113. Adenosine transport (Na/Adn cotransport)
   Adenosine [extracellular] + Sodium [extracellular] → Adenosine [cytoplasm] + Sodium [cytoplasm]
   Genes: (Slc28a1) or (Slc28a1) or (Slc28a3) or (Slc28a2)

114. Adenosine transport (1:2 Na/Adn cotransport)
   Adenosine [extracellular] + 2 Sodium [extracellular] → Adenosine [cytoplasm] + 2 Sodium [cytoplasm]
   Genes: Slc28a3

115. ARGtiDF
   L-Arginine [extracellular] → L-Arginine [cytoplasm]
   Genes: (Slc7a1) or (Slc7a2) or (Slc38a4) or (Slc7a3)

116. L-ascorbate transport via facilitated diffusion
   L-Ascorbate [extracellular] ⇌ L-Ascorbate [cytoplasm]

117. L-ascorbate transport via proton symport
   L-Ascorbate [extracellular] + Sodium [extracellular] ⇌ L-Ascorbate [cytoplasm] + Sodium [cytoplasm]
   Genes: (Slc23a2) or (Slc23a1) or (Slc23a2) or (Slc23a1)

118. (R)-3-Hydroxybutanoate transport via H+ symport
   (R)-3-Hydroxybutanoate [extracellular] + H+ [extracellular] ⇌ (R)-3-Hydroxybutanoate [cytoplasm] + H+ [cytoplasm]

119. BTNt2
   Biotin [extracellular] + H+ [extracellular] ⇌ Biotin [cytoplasm] + H+ [cytoplasm]
   Genes: Slc16a1

120. Biotin uptake (antiport)
   Biotin [extracellular] + H+ [cytoplasm] → Biotin [cytoplasm] + H+ [extracellular]
   Genes: S0001

121. CGMP transport (ATP-dependent)
   3;5-Cyclic GMP [cytoplasm] + ATP [cytoplasm] + H2O [cytoplasm] → 3;5-Cyclic GMP [extracellular] + ADP [cytoplasm] + H+ [cytoplasm] + Phosphate [cytoplasm]
   Genes: (Abcc4) or (Abcc5) or (Abcc5)

122. Choline uniport
   Choline [extracellular] ⇌ Choline [cytoplasm]
   Genes: (Slc22a2) or (Slc22a5) or (Slc22a2)

123. CO2 transporter via diffusion
   CO2 [extracellular] ⇌ CO2 [cytoplasm]

124. CO transporter via diffusion
   Carbon monoxide [cytoplasm] ⇌ Carbon monoxide [extracellular]

125. CREATt4(2)r
   Creatine [extracellular] + 2 Sodium [extracellular] ⇌ Creatine [cytoplasm] + 2 Sodium [cytoplasm]
   Genes: (Slc6a8) or (S0001)

126. L carnitine reversible transport
   L-Carnitine [extracellular] ⇌ L-Carnitine [cytoplasm]
   Genes: Slc22a5

127. L-carnitine inward transport by Na+ symport
   L-Carnitine [extracellular] + Sodium [extracellular] → L-Carnitine [cytoplasm] + Sodium [cytoplasm]
   Genes: Slc22a5

128. L-cystine/L-glutamate exchanger
   L-Cystine [extracellular] + L-Glutamate [cytoplasm] → L-Cystine [cytoplasm] + L-Glutamate [extracellular]
   Genes: Slc7a11 and Slc3a2

129. Cytidine facilated transport in cytosol
   Cytidine [extracellular] ⇌ Cytidine [cytoplasm]
   Genes: (Slc29a2) or (Slc29a1)

130. Cytidine transport in via sodium symport
   Cytidine [extracellular] + Sodium [extracellular] → Cytidine [cytoplasm] + Sodium [cytoplasm]
   Genes: (Slc28a1) or (Slc28a1) or (Slc28a3)

131. Cytidine transport (1:2 Na/cytd cotransport)
   Cytidine [extracellular] + 2 Sodium [extracellular] → Cytidine [cytoplasm] + 2 Sodium [cytoplasm]
   Genes: Slc28a3

132. Deoxyadenosine transport via diffusion
   Deoxyadenosine [extracellular] ⇌ Deoxyadenosine [cytoplasm]

133. Deoxycytidine transport via diffusion
   Deoxycytidine [extracellular] ⇌ Deoxycytidine [cytoplasm]

134. Dehydroascorbate transport (uniport)
   Dehydroascorbate [extracellular] ⇌ Dehydroascorbate [cytoplasm]
   Genes: (Slc2a3) or (Slc2a1) or (Slc2a4)

135. Deoxyinosine transport via diffusion
   Deoxyinosine [extracellular] ⇌ Deoxyinosine [cytoplasm]

136. Deoxyuridine transport via diffusion
   Deoxyuridine [extracellular] ⇌ Deoxyuridine [cytoplasm]

137. D lactate transport via proton symport
   H+ [extracellular] + D-Lactate [extracellular] ⇌ H+ [cytoplasm] + D-Lactate [cytoplasm]
   Genes: (Slc16a7) or (Slc16a8) or (Slc16a1) or (Slc16a3)

138. Fatty acid transport via diffusion
   elaidic acid [extracellular] ⇌ elaidic acid [cytoplasm]

139. Galactose transport (uniport)
   D-Galactose [extracellular] ⇌ D-Galactose [cytoplasm]
   Genes: (Slc2a8) or (Slc2a1) or (Slc2a3) or (Slc2a2) or (Slc2a10)

140. Glucosamine transport (uniport)
   D-Glucosamine [extracellular] ⇌ D-Glucosamine [cytoplasm]
   Genes: (Slc2a1) or (Slc2a4) or (Slc2a2)

141. Glucose transport via membrane vesicle
   D-Glucose [endoplasmic_reticulum] → D-Glucose [extracellular]

142. GLCt1r
   D-Glucose [extracellular] ⇌ D-Glucose [cytoplasm]
   Genes: (S0001) or (Slc2a4) or (Slc2a9) or (Slc2a12) or (Slc2a1) or (Slc2a6) or (Slc2a8) or (Slc2a2) or (Slc2a7) or (Slc2a9) or (S0001) or (Slc2a3) or (Slc2a10)

143. GLCt2r
   D-Glucose [extracellular] + H+ [extracellular] ⇌ D-Glucose [cytoplasm] + H+ [cytoplasm]
   Genes: Slc5a2

144. Glucose transport via sodium symport
   D-Glucose [extracellular] + Sodium [extracellular] ⇌ D-Glucose [cytoplasm] + Sodium [cytoplasm]
   Genes: (Slc5a9) or (Slc5a12) or (Slc5a3) or (Slc5a10) or (Slc5a2)

145. GLYBt4(2)r
   Glycine betaine [extracellular] + 2 Sodium [extracellular] ⇌ Glycine betaine [cytoplasm] + 2 Sodium [cytoplasm]
   Genes: Slc6a12

146. Guanosine facilated transport in cytosol
   Guanosine [extracellular] ⇌ Guanosine [cytoplasm]
   Genes: (Slc29a2) or (Slc29a1)

147. Guanosine transport in via sodium symport
   Guanosine [extracellular] + Sodium [extracellular] → Guanosine [cytoplasm] + Sodium [cytoplasm]
   Genes: (Slc28a2) or (Slc28a3)

148. Guanosine transport in via sodium (1:2) symport
   Guanosine [extracellular] + 2 Sodium [extracellular] → Guanosine [cytoplasm] + 2 Sodium [cytoplasm]
   Genes: Slc28a3

149. Hydrogen peroxide transport via diffusion
   Hydrogen peroxide [extracellular] ⇌ Hydrogen peroxide [cytoplasm]

150. HDCEAtr
   Hexadecenoate (n-C16:1) [extracellular] ⇌ Hexadecenoate (n-C16:1) [cytoplasm]

151. L-histidine transport in via sodium symport
   L-Histidine [extracellular] + Sodium [extracellular] → L-Histidine [cytoplasm] + Sodium [cytoplasm]
   Genes: (Slc6a14) or (Slc38a2)

152. Histidine transport (Na, H coupled)
   H+ [cytoplasm] + L-Histidine [extracellular] + 2 Sodium [extracellular] ⇌ H+ [extracellular] + L-Histidine [cytoplasm] + 2 Sodium [cytoplasm]
   Genes: Slc38a3

153. L-isoleucine transport via diffusion (extracellular to cytosol)
   L-Isoleucine [extracellular] ⇌ L-Isoleucine [cytoplasm]
   Genes: (Slc43a1) or (Slc43a2)

154. INSTt2r
   H+ [extracellular] + myo-Inositol [extracellular] ⇌ H+ [cytoplasm] + myo-Inositol [cytoplasm]
   Genes: Slc2a13

155. Inosine transport (diffusion)
   Inosine [extracellular] ⇌ Inosine [cytoplasm]
   Genes: (Slc29a2) or (Slc29a1)

156. Inosine transport in via sodium symport
   Inosine [extracellular] + Sodium [extracellular] → Inosine [cytoplasm] + Sodium [cytoplasm]
   Genes: (Slc28a2) or (Slc28a3)

157. Inosine transport in via sodium (1:2) symport
   Inosine [extracellular] + 2 Sodium [extracellular] → Inosine [cytoplasm] + 2 Sodium [cytoplasm]
   Genes: Slc28a3

158. Fatty acid transport via diffusion
   linoelaidic acid (all trans C18:2) [extracellular] ⇌ linoelaidic acid (all trans C18:2) [cytoplasm]

159. L lactate reversible transport via proton symport
   H+ [extracellular] + L-Lactate [extracellular] ⇌ H+ [cytoplasm] + L-Lactate [cytoplasm]
   Genes: (Slc16a7) or (Slc16a8) or (Slc16a1) or (Slc16a3)

160. Mannose transport (uniport)
   D-Mannose [extracellular] ⇌ D-Mannose [cytoplasm]
   Genes: (Slc2a1) or (Slc2a3) or (Slc2a2)

161. 3-mercaptolactate-cysteine disulfide transport, extracellular
   3-mercaptolactate-cysteine disulfide [cytoplasm] → 3-mercaptolactate-cysteine disulfide [extracellular]

162. L-methionine transport in via sodium symport
   L-Methionine [extracellular] + Sodium [extracellular] → L-Methionine [cytoplasm] + Sodium [cytoplasm]
   Genes: (Slc38a1) or (Slc6a14) or (Slc38a2) or (Slc22a5)

163. L-methionine transport via diffusion (extracellular to cytosol)
   L-Methionine [extracellular] ⇌ L-Methionine [cytoplasm]
   Genes: (Slc43a1) or (Slc43a2)

164. Sodium transport (uniport)
   Sodium [extracellular] ⇌ Sodium [cytoplasm]
   Genes: (Slc5a3) or (Slc5a1) or (Slc5a5)

165. Sodium proton antiporter  HNA is 11
   H+ [extracellular] + Sodium [cytoplasm] ⇌ H+ [cytoplasm] + Sodium [extracellular]
   Genes: (Slc9a4) or (Slc9a1) or (Slc9a3) or (Slc9a2) or (Slc9a5)

166. Sodium/ammonium proton antiporter
   Sodium [cytoplasm] + Ammonium [extracellular] ⇌ Sodium [extracellular] + Ammonium [cytoplasm]
   Genes: (Slc9a1) or (Slc9a3) or (Slc9a2)

167. NO transport (diffusion)
   Nitric oxide [extracellular] ⇌ Nitric oxide [cytoplasm]

168. Superoxide anion transport via diffusion (extracellular)
   Superoxide anion [cytoplasm] ⇌ Superoxide anion [extracellular]

169. O2 transport  diffusion
   O2 [extracellular] ⇌ O2 [cytoplasm]

170. L-phenylalanine transport in via sodium symport
   Sodium [extracellular] + L-Phenylalanine [extracellular] → Sodium [cytoplasm] + L-Phenylalanine [cytoplasm]
   Genes: (Slc38a2) or (Slc7a3) or (Slc6a14) or (Slc7a2) or (Slc38a1) or (Slc7a1) or (Slc38a4)

171. L-phenylalanine transport via diffusion (extracellular to cytosol)
   L-Phenylalanine [extracellular] ⇌ L-Phenylalanine [cytoplasm]
   Genes: (S0001) or (Slc43a2)

172. Phosphate transport in/out via three Na+ symporter
   3 Sodium [extracellular] + Phosphate [extracellular] ⇌ 3 Sodium [cytoplasm] + Phosphate [cytoplasm]
   Genes: (Slc34a1) or (Slc34a2)

173. PIt7ir
   3 Sodium [extracellular] + Phosphate [extracellular] → 3 Sodium [cytoplasm] + Phosphate [cytoplasm]
   Genes: (Slc17a4) or (Slc17a3) or (Slc17a2) or (Slc17a1)

174. Phosphate transport in/out via Na+ symporter
   1.5 Sodium [extracellular] + Phosphate [extracellular] ⇌ 1.5 Sodium [cytoplasm] + Phosphate [cytoplasm]
   Genes: (Slc20a1) or (Slc20a2)

175. Phosphate transport in/out via two Na+ symporter
   2 Sodium [extracellular] + Phosphate [extracellular] ⇌ 2 Sodium [cytoplasm] + Phosphate [cytoplasm]
   Genes: Slc34a3

176. L proline reversible transport via proton symport
   H+ [extracellular] + L-Proline [extracellular] ⇌ H+ [cytoplasm] + L-Proline [cytoplasm]
   Genes: Slc36a1

177. PROt4(2)r
   2 Sodium [extracellular] + L-Proline [extracellular] ⇌ 2 Sodium [cytoplasm] + L-Proline [cytoplasm]
   Genes: Slc6a7

178. Na+/Proline-L symporter
   Sodium [extracellular] + L-Proline [extracellular] → Sodium [cytoplasm] + L-Proline [cytoplasm]
   Genes: (Slc38a4) or (Slc38a1) or (Slc38a2)

179. Pyridoxamine transport via diffusion
   Pyridoxamine [extracellular] ⇌ Pyridoxamine [cytoplasm]

180. Pyridoxine transport via diffusion
   Pyridoxine [extracellular] ⇌ Pyridoxine [cytoplasm]

181. Pyridoxal transport via diffusion
   Pyridoxal [extracellular] ⇌ Pyridoxal [cytoplasm]

182. PYRt2r
   H+ [extracellular] + Pyruvate [extracellular] ⇌ H+ [cytoplasm] + Pyruvate [cytoplasm]
   Genes: (Slc16a3) or (Slc16a7) or (Slc16a1)

183. D-ribose transport via diffusion
   D-Ribose [extracellular] ⇌ D-Ribose [cytoplasm]

184. Ribose transport in via proton symporter
   H+ [extracellular] + D-Ribose [extracellular] → H+ [cytoplasm] + D-Ribose [cytoplasm]

185. Sph1p transport
   Sphinganine 1-phosphate [cytoplasm] ⇌ Sphinganine 1-phosphate [extracellular]

186. Succinate transport via sodium symport
   3 Sodium [extracellular] + Succinate [extracellular] ⇌ 3 Sodium [cytoplasm] + Succinate [cytoplasm]
   Genes: (Slc13a3) or (Slc13a3)

187. TAURt4(2)r
   2 Sodium [extracellular] + Taurine [extracellular] ⇌ 2 Sodium [cytoplasm] + Taurine [cytoplasm]
   Genes: Slc6a6

188. Thiamine transport in via proton  antiport
   H+ [cytoplasm] + Thiamin [extracellular] ⇌ H+ [extracellular] + Thiamin [cytoplasm]
   Genes: (S0001) or (Slc19a2)

189. Thymine reversible transport via facilated diffusion
   Thymine [extracellular] ⇌ Thymine [cytoplasm]
   Genes: Slc29a2

190. L-tryptophan transport
   L-Tryptophan [extracellular] ⇌ L-Tryptophan [cytoplasm]
   Genes: S0001

191. TTDCAt
   tetradecanoate (n-C14:0) [extracellular] → tetradecanoate (n-C14:0) [cytoplasm]

192. L-tyrosine transport
   L-Tyrosine [extracellular] ⇌ L-Tyrosine [cytoplasm]
   Genes: S0001

193. Urate export from cytosol
   Urate [cytoplasm] → Urate [extracellular]

194. Uracil transport via facilated diffusion
   Uracil [extracellular] ⇌ Uracil [cytoplasm]
   Genes: Slc29a2

195. Urea transport via facilitate diffusion
   Urea [extracellular] ⇌ Urea [cytoplasm]
   Genes: (Slc5a1) or (Slc14a1) or (Slc5a5) or (Slc14a2)

196. Urea, water cotransport
   H2O [extracellular] + Urea [extracellular] ⇌ H2O [cytoplasm] + Urea [cytoplasm]
   Genes: Slc5a1

197. Uridine facilated transport in cytosol
   Uridine [extracellular] ⇌ Uridine [cytoplasm]
   Genes: (Slc29a2) or (Slc29a1)

198. Uridine transport in via sodium symport
   Sodium [extracellular] + Uridine [extracellular] → Sodium [cytoplasm] + Uridine [cytoplasm]
   Genes: (Slc28a1) or (Slc28a1) or (Slc28a3) or (Slc28a2)

199. Uridine transport in via sodium symport (1:2)
   2 Sodium [extracellular] + Uridine [extracellular] → 2 Sodium [cytoplasm] + Uridine [cytoplasm]
   Genes: Slc28a3

200. Fatty acid transport via diffusion
   vaccenic acid [extracellular] ⇌ vaccenic acid [cytoplasm]

201. L-valine transport via diffusion (extracellular to cytosol)
   L-Valine [extracellular] ⇌ L-Valine [cytoplasm]
   Genes: (Slc43a1) or (Slc43a2)

202. Vitamin D3 release
   Vitamin D3 [cytoplasm] → Vitamin D3 [extracellular]

203. Fatty acid transport via diffusion
   adrenic acid [extracellular] ⇌ adrenic acid [cytoplasm]

204. Fatty acid electroneutral transport
   adrenic acid [cytoplasm] + Sodium [cytoplasm] ⇌ adrenic acid [extracellular] + Sodium [extracellular]
   Genes: (Slc27a5) or (Slc27a2)

205. Fatty acid transport via diffusion
   arachidonic acid [extracellular] ⇌ arachidonic acid [cytoplasm]

206. Fatty acid electroneutral transport
   arachidonic acid [cytoplasm] + Sodium [cytoplasm] ⇌ arachidonic acid [extracellular] + Sodium [extracellular]
   Genes: Slc27a5

207. Fatty acid transport via diffusion
   Arachidic acid [extracellular] ⇌ Arachidic acid [cytoplasm]

208. Fatty acid electroneutral transport
   Arachidic acid [cytoplasm] + Sodium [cytoplasm] ⇌ Arachidic acid [extracellular] + Sodium [extracellular]
   Genes: Slc27a5

209. Arginine/Lysine exchanger (Arg in)
   L-Arginine [extracellular] + L-Lysine [cytoplasm] → L-Arginine [cytoplasm] + L-Lysine [extracellular]
   Genes: Slc7a6 and Slc3a2

210. L-lysine transport in via sodium symport
   L-Lysine [extracellular] + Sodium [extracellular] → L-Lysine [cytoplasm] + Sodium [cytoplasm]
   Genes: (Slc6a14) or (Slc22a5)

211. LYStiDF
   L-Lysine [extracellular] → L-Lysine [cytoplasm]
   Genes: (Slc7a1) or (Slc7a2) or (Slc38a4) or (Slc7a3)

212. Fatty acid transport via diffusion
   cervonic acid; C22:6 n-3 [extracellular] ⇌ cervonic acid; C22:6 n-3 [cytoplasm]

213. Fatty acid electroneutral transport
   cervonic acid; C22:6 n-3 [cytoplasm] + Sodium [cytoplasm] ⇌ cervonic acid; C22:6 n-3 [extracellular] + Sodium [extracellular]
   Genes: (Slc27a5) or (Slc27a2)

214. Fatty acid electroneutral transport
   Hexadecanoate (n-C16:0) [cytoplasm] + Sodium [cytoplasm] ⇌ Hexadecanoate (n-C16:0) [extracellular] + Sodium [extracellular]
   Genes: (Slc27a1) or (Slc27a4) or (Slc27a1) or (Slc27a3)

215. HDCAtr
   Hexadecanoate (n-C16:0) [extracellular] ⇌ Hexadecanoate (n-C16:0) [cytoplasm]

216. Fatty acid electroneutral transport
   Sodium [cytoplasm] + octadecenoate (n-C18:1) [cytoplasm] ⇌ Sodium [extracellular] + octadecenoate (n-C18:1) [extracellular]
   Genes: (Slc27a1) or (Slc27a1)

217. OCDCEAtr
   octadecenoate (n-C18:1) [extracellular] ⇌ octadecenoate (n-C18:1) [cytoplasm]

218. Fatty acid electroneutral transport
   Sodium [cytoplasm] + octadecanoate (n-C18:0) [cytoplasm] ⇌ Sodium [extracellular] + octadecanoate (n-C18:0) [extracellular]
   Genes: (Slc27a1) or (Slc27a1)

219. OCDCAtr
   octadecanoate (n-C18:0) [extracellular] ⇌ octadecanoate (n-C18:0) [cytoplasm]

220. Fatty acid electroneutral transport
   lignoceric acid [cytoplasm] + Sodium [cytoplasm] ⇌ lignoceric acid [extracellular] + Sodium [extracellular]
   Genes: (Slc27a5) or (Slc27a2)

221. Fatty acid transport via diffusion
   lignoceric acid [extracellular] ⇌ lignoceric acid [cytoplasm]

222. Fatty acid electroneutral transport
   Sodium [cytoplasm] + nervonic acid [cytoplasm] ⇌ Sodium [extracellular] + nervonic acid [extracellular]
   Genes: (Slc27a5) or (Slc27a2)

223. Fatty acid transport via diffusion
   nervonic acid [extracellular] ⇌ nervonic acid [cytoplasm]

224. L-leucine transport in via sodium symport
   L-Leucine [extracellular] + Sodium [extracellular] → L-Leucine [cytoplasm] + Sodium [cytoplasm]
   Genes: (Slc38a1) or (Slc7a3) or (Slc3a2) or (Slc7a2) or (Slc7a1) or (Slc6a14) or (Slc38a4)

225. L-leucine transport via diffusion
   L-Leucine [extracellular] ⇌ L-Leucine [cytoplasm]
   Genes: (Slc43a1) or (Slc43a2)

226. Methionine/Leucine exchange (Met in)
   L-Leucine [cytoplasm] + L-Methionine [extracellular] → L-Leucine [extracellular] + L-Methionine [cytoplasm]
   Genes: Slc3a2 and Slc7a5

227. Noradrenaline secretion via secretory vesicle (ATP driven)
   2 ATP [cytoplasm] + 2 H2O [cytoplasm] + 3 Norepinephrine [cytoplasm] → 2 ADP [cytoplasm] + 2 H+ [cytoplasm] + 3 Norepinephrine [extracellular] + 2 Phosphate [cytoplasm]
   Genes: (Slc18a1) or (Slc18a2)

228. NRPPHRt4(2)r
   2 Sodium [extracellular] + Norepinephrine [extracellular] ⇌ 2 Sodium [cytoplasm] + Norepinephrine [cytoplasm]
   Genes: (Slc6a2) or (Slc6a3)

Subsystem: Extracellular